Alanine, aspartate and glutamate metabolism in Bifidobacterium adolescentis
Subsystem of 1680.0 (lanl/friendlyNets), a genome-scale metabolic model of Bifidobacterium adolescentis. It holds 16 reactions and 21 genes.
The model file names no subsystems; reactions are grouped by the subsystem or pathway that their identifiers have in BiGG, VMH, KEGG or MetaCyc, so a group may be only a fragment of its pathway.

reaction | equation | compartment | EC | gene rule | PMID
rxn00113_c0: Carbon-dioxide:ammonia ligase (ADP-forming,carbamate-phosphorylating) | H2O + 2 ATP + CO2 + NH3 -> Carbamoylphosphate + 2 ADP + Phosphate + 3 H+ | cytosol | 6.3.4.16, 6.3.4.16- | UQT38076.1 | -
rxn00416_c0: L-aspartate:L-glutamine amido-ligase (AMP-forming) | L-Glutamine + H2O + ATP + L-Aspartate -> L-Asparagine + PPi + AMP + L-Glutamate + 2 H+ | cytosol | 6.3.5.4 | UQT36889.1 | -
rxn00191_c0: L-Alanine:2-oxoglutarate aminotransferase | 2-Oxoglutarate + L-Alanine <-> Pyruvate + L-Glutamate | cytosol | 2.6.1.2 | UQT36763.1 or UQT36446.1 | -
rxn00555_c0: L-glutamine:D-fructose-6-phosphate isomerase (deaminating) | L-Glutamine + D-fructose-6-phosphate <-> L-Glutamate + D-Glucosamine phosphate | cytosol | 2.6.1.16 | UQT37849.1 | -
rxn00187_c0: L-Glutamate:ammonia ligase (ADP-forming) | ATP + NH3 + L-Glutamate -> ADP + Phosphate + L-Glutamine + H+ | cytosol | 6.3.1.2 | UQT36750.1 or UQT36936.1 | -
rxn00189_c0: L-Glutamine amidohydrolase | H2O + L-Glutamine -> NH3 + L-Glutamate | cytosol | 3.5.1.2, 3.5.1.38, 6.3.5.4 | UQT37902.1 or UQT36808.1 or UQT37903.1 | -
rxn00184_c0: L-Glutamate:NADP+ oxidoreductase (deaminating) | H2O + NADP + L-Glutamate <-> NADPH + NH3 + 2-Oxoglutarate + H+ | cytosol | 1.4.1.3, 1.4.1.4 | UQT38113.1 or UQT37401.1 or UQT38114.1 | -
rxn00260_c0: L-Aspartate:2-oxoglutarate aminotransferase | 2-Oxoglutarate + L-Aspartate <-> L-Glutamate + Oxaloacetate | cytosol | 2.6.1.1 | UQT37579.1 or UQT37625.1 or UQT37645.1 or UQT37579.1 | -
rxn00194_c0: L-glutamate 1-carboxy-lyase (4-aminobutanoate-forming) | L-Glutamate + H+ -> CO2 + GABA | cytosol | 4.1.1.15 | UQT37047.1 | -
rxn00085_c0: L-Glutamate:NADP+ oxidoreductase (transaminating) | NADP + 2 L-Glutamate <-> NADPH + 2-Oxoglutarate + L-Glutamine + H+ | cytosol | 1.4.1.13 | UQT38114.1 and UQT38113.1 | -
rxn15064_c0: L-glutamine:D-fructose-6-phosphate isomerase (deaminating) | 6-O-phosphonato-beta-D-fructofuranose + L-Glutamine -> L-Glutamate + D-Glucosamine phosphate | cytosol | 2.6.1.16 | - | -
rxn00342_c0: L-Asparagine amidohydrolase | H2O + L-Asparagine -> NH3 + L-Aspartate | cytosol | 3.5.1.1, 3.5.1.38 | UQT37434.1 | -
rxn00348_c0: aspartate racemase | L-Aspartate <-> D-Aspartate | cytosol | 5.1.1.13 | UQT36898.1 | -
rxn01434_c0: L-Citrulline:L-aspartate ligase (AMP-forming) | Citrulline + ATP + L-Aspartate -> PPi + AMP + 2 H+ + L-Argininosuccinate | cytosol | 6.3.4.5 | UQT36725.1 | -
rxn00802_c0: 2-(Nomega-L-arginino)succinate arginine-lyase (fumarate-forming) | L-Argininosuccinate <-> L-Arginine + Fumarate | cytosol | 4.3.2.1 | UQT36724.1 | -
rxn00347_c0: L-Aspartate ammonia-lyase | NH3 + Fumarate -> L-Aspartate | cytosol | 3.5.1.38, 4.3.1.1 | - | -

Genes: UQT36889.1, UQT36763.1, UQT36446.1, UQT36724.1, UQT37849.1, UQT36898.1, UQT36750.1, UQT36936.1, UQT38076.1, UQT37902.1, UQT36808.1, UQT37903.1, UQT38113.1, UQT37401.1, UQT38114.1, UQT37579.1, UQT37625.1, UQT37645.1, UQT37047.1, UQT36725.1, UQT37434.1